One subsystem of AGORA2 Roseburia nov ERR2221407, a genome-scale metabolic model of Roseburia nov ERR2221407, version 2.01: 23 reactions and 14 genes.

- (R)-2,3-Dihydroxy-3-methylpentanoate + NADP+ ⇌ (R)-3-Hydroxy-3-methyl-2-oxopentanoate + H+ + NADPH in the cytosol. (R)-2,3-Dihydroxy-3-methylpentanoate:NADP+ oxidoreductase (EC 1.1.1.86), encoded by ERR2221407.contigs.RAST.CDS.3020.
- (S)-2-Aceto-2-hydroxybutanoate ⇌ (R)-3-Hydroxy-3-methyl-2-oxopentanoate in the cytosol. (S)-2-Aceto-2-hydroxybutanoate isomerase (EC 1.1.1.86, 5.4.99.3), encoded by ERR2221407.contigs.RAST.CDS.3020.
- 2 isobutyryl-CoA(4-) + O2 → 2 2-Methylprop-2-enoyl-CoA + 2 H2O in the cytosol. acyl-CoA dehydrogenase (Isobutiryl-CoA) (EC 1.3.8.1), encoded by ERR2221407.contigs.RAST.CDS.2226.
- (R)-2,3-Dihydroxy-3-methylbutanoate → 3-methyl-2-oxobutanoate + H2O in the cytosol. dihydroxy-acid dehydratase (2,3-dihydroxy-3-methylbutanoate) (EC 4.2.1.9), encoded by ERR2221407.contigs.RAST.CDS.2099.
- 3-Carboxy-3-hydroxy-4-methylpentanoate + CoA + H+ ⇌ 3-methyl-2-oxobutanoate + Acetyl-CoA + H2O in the cytosol. 3-methyl-2-oxobutanoate synthase (EC 2.3.3.13, 4.1.3.12), encoded by ERR2221407.contigs.RAST.CDS.1713.
- 2-Oxoglutarate + L-valine ⇌ 3-methyl-2-oxobutanoate + L-glutamate in the cytosol. Valine Transaminase (EC 2.6.1.42, 2.6.1.6), encoded by ERR2221407.contigs.RAST.CDS.3187.
- 2-Oxoglutarate + L-isoleucine ⇌ 3-methyl-2-oxopentanoate + L-glutamate in the cytosol. Isoleucine Transaminase (EC 2.6.1.42), encoded by ERR2221407.contigs.RAST.CDS.3187.
- 3-methyl-2-oxopentanoate + CoA + NAD+ → 2-methylbutanoyl-CoA(4-) + CO2 + NADH in the cytosol. 2-oxoisovalerate dehydrogenase (acylating; 3-methyl-2-oxopentanoate) (EC 1.2.1.25), no gene assigned.
- 2 2-methylbutanoyl-CoA(4-) + O2 → 2 2-methylcrotonoyl-CoA(4-) + 2 H2O in the cytosol. (S)-2-methylbutanoyl-CoA:oxygen 2,3-oxidoreductase (EC 1.3.8.1), encoded by ERR2221407.contigs.RAST.CDS.2226.
- 2-Oxoglutarate + L-leucine ⇌ 4-methyl-2-oxopentanoate + L-glutamate in the cytosol. Leucine Transaminase (EC 2.6.1.42, 2.6.1.6, 2.6.1.67), encoded by ERR2221407.contigs.RAST.CDS.3187.
- 4-methyl-2-oxopentanoate + CoA + NAD+ ⇌ CO2 + Isovaleryl-CoA + NADH in the cytosol. 2-oxoisovalerate dehydrogenase (acylating; 4-methyl-2-oxopentaoate) (EC 1.2.1.25), no gene assigned.
- (R)-2,3-Dihydroxy-3-methylpentanoate → 3-methyl-2-oxopentanoate + H2O in the cytosol. Dihydroxy-acid dehydratase (2,3-dihydroxy-3-methylpentanoate) (EC 4.2.1.9), encoded by ERR2221407.contigs.RAST.CDS.2099.
- 3-hydroxy-2-methylpropanoate + NAD+ → 2-methyl-3-oxopropanoate + H+ + NADH in the cytosol. 3 hydroxyisobutyrate dehydrogenase (EC 1.1.1.31), encoded by ERR2221407.contigs.RAST.CDS.2227.
- 3-Carboxy-2-hydroxy-4-methylpentanoate + NAD+ ⇌ 3-Carboxy-4-methyl-2-oxopentanoate + H+ + NADH in the cytosol. 3-isopropylmalate dehydrogenase (EC 1.1.1.85), encoded by ERR2221407.contigs.RAST.CDS.2098.
- 3-Carboxy-2-hydroxy-4-methylpentanoate ⇌ 2-Isopropylmaleate + H2O in the cytosol. 3-isopropylmalate dehydratase (EC 4.2.1.33), encoded by ERR2221407.contigs.RAST.CDS.3026 or ERR2221407.contigs.RAST.CDS.3025 or (ERR2221407.contigs.RAST.CDS.3026 and ERR2221407.contigs.RAST.CDS.3025).
- 2-Isopropylmaleate + H2O ⇌ 3-Carboxy-3-hydroxy-4-methylpentanoate in the cytosol. 2-isopropylmalate hydratase (EC 4.2.1.33), encoded by ERR2221407.contigs.RAST.CDS.3026 or ERR2221407.contigs.RAST.CDS.3025 or (ERR2221407.contigs.RAST.CDS.3026 and ERR2221407.contigs.RAST.CDS.3025).
- (R)-2,3-Dihydroxy-3-methylbutanoate + NADP+ ⇌ (S)-2-Acetolactate + H+ + NADPH in the cytosol. ketol-acid reductoisomerase (2,3-dihydroxy-3-methylbutanoate) (EC 1.1.1.86), encoded by ERR2221407.contigs.RAST.CDS.3020.
- (S)-2-Acetolactate + Thiamine diphosphate ⇌ Hydroxy ethyl Thiamin diphosphate + Pyruvate in the cytosol. 2-Acetolactate pyruvate-lyase (carboxylating) (EC 2.2.1.6), encoded by (ERR2221407.contigs.RAST.CDS.1093 or ERR2221407.contigs.RAST.CDS.2100) and (ERR2221407.contigs.RAST.CDS.3019 or ERR2221407.contigs.RAST.CDS.1094).
- 2-Oxobutanoate + Hydroxy ethyl Thiamin diphosphate ⇌ (S)-2-Aceto-2-hydroxybutanoate + Thiamine diphosphate in the cytosol. (S)-2-Aceto-2-hydroxybutanoate pyruvate-lyase (carboxylating) (EC 2.2.1.6), encoded by (ERR2221407.contigs.RAST.CDS.1093 or ERR2221407.contigs.RAST.CDS.2100) and (ERR2221407.contigs.RAST.CDS.3019 or ERR2221407.contigs.RAST.CDS.1094).
- H+ + Pyruvate + Thiamine diphosphate → CO2 + Hydroxy ethyl Thiamin diphosphate in the cytosol. pyruvatethiamin diphosphate acetaldehydetransferase (EC 2.2.1.6), encoded by (ERR2221407.contigs.RAST.CDS.1093 or ERR2221407.contigs.RAST.CDS.2100) and (ERR2221407.contigs.RAST.CDS.3019 or ERR2221407.contigs.RAST.CDS.1094).
- (S)-2-Acetolactate ⇌ 2-Oxo-3-hydroxyisovalerate in the cytosol. (S)-2-Acetolactate isomerase (EC 5.4.99.3, 1.1.1.86), encoded by ERR2221407.contigs.RAST.CDS.3020.
- (R)-2,3-Dihydroxy-3-methylbutanoate + NADP+ ⇌ 2-Oxo-3-hydroxyisovalerate + H+ + NADPH in the cytosol. ketol-acid reductoisomerase (2,3-dihydroxy-3-methylbutanoate) (EC 1.1.1.86), encoded by ERR2221407.contigs.RAST.CDS.3020.
- 2-methylacetoacetyl-CoA(4-) + CoA → Acetyl-CoA + Propanoyl-CoA in the cytosol. 2-Methylacetyl-CoA thiolase (EC 2.3.1.16), encoded by ERR2221407.contigs.RAST.CDS.2228.

Subsystem: Valine, leucine, and isoleucine metabolism